Phenylalanine metabolism - Bacillus pumilus SH-B9
KEGG pathway bpus00360
Organism: Bacillus pumilus SH-B9 (Prokaryotes > Bacteria > Bacilli > Bacillus)
Projected from a reference pathway through KEGG orthologs, so not all of it need apply to this organism.
Class: Metabolism > Amino acid metabolism

## Reactions
  (3S)-3-Hydroxyadipyl-CoA => 3-Oxoadipyl-CoA. (3S)-3-Hydroxyadipyl-CoA + NAD+ <=> 3-Oxoadipyl-CoA + NADH + H+ (R06941, EC 1.1.1.157). Catalysed by 3-hydroxybutyryl-CoA dehydrogenase: UP12_03510, UP12_17390.
  Phenylpyruvate <=> L-Phenylalanine. L-Phenylalanine + 2-Oxoglutarate <=> Phenylpyruvate + L-Glutamate (R00694, EC 2.6.1.9). Catalysed by histidinol-phosphate aminotransferase: UP12_10150.
  D-Phenylalanine <=> Phenylpyruvate. D-Phenylalanine + 2-Oxoglutarate <=> Phenylpyruvate + D-Glutamate (R01582, EC 2.6.1.21). Catalysed by D-alanine transaminase: UP12_04935.
  2-Phenylacetamide => Phenylacetic acid. 2-Phenylacetamide + H2O <=> Phenylacetic acid + Ammonia (R02540, EC 3.5.1.4). Catalysed by amidase: UP12_01500.
  Phenylethyl alcohol <=> Phenylacetaldehyde. Phenylethyl alcohol + NAD+ <=> Phenylacetaldehyde + NADH + H+ (R02611, EC 1.1.1.90). Catalysed by aryl-alcohol dehydrogenase: UP12_06095.
